One subsystem of Nostoc_punctiforme_PCC_73102_net_KBase_model (jackmeersman/ComputationalBiologyResearch), a genome-scale metabolic model of Nostoc punctiforme PCC 73102: 5 reactions and 7 genes.
The model file names no subsystems; reactions are grouped by the subsystem or pathway that their identifiers have in BiGG, VMH, KEGG or MetaCyc, so a group may be only a fragment of its pathway.

reaction | equation | compartment | EC | gene rule | PMID
S-(hydroxymethyl)glutathione dehydrogenase | NAD + S-(Hydroxymethyl)glutathione <-> NADH + H+ + S-Formylglutathione | cytosol_0 | 1.-.-.-, 1.1.1.284 | kb|g.27055.CDS.2593 | -
rxn07849 | H2O + Formylmethanofuran <-> Formate + Methanofuran | cytosol_0 | 1.2.99.5 | kb|g.27055.CDS.3295 | -
ATP:D-fructose-6-phosphate 1-phosphotransferase | ATP + D-fructose-6-phosphate <-> ADP + H+ + D-fructose-1,6-bisphosphate | cytosol_0 | 2.7.1.11 | kb|g.27055.CDS.380 | -
D-Fructose-1,6-bisphosphate 1-phosphohydrolase | H2O + D-fructose-1,6-bisphosphate -> Phosphate + D-fructose-6-phosphate | cytosol_0 | 3.1.3.11 | ((kb|g.27055.CDS.4278)) or ((kb|g.27055.CDS.4861)) | -
D fructose 1 6 bisphosphate D glyceraldehyde 3 phosphate lyase glycerone phosphate forming | D-fructose-1,6-bisphosphate <-> Glycerone-phosphate + Glyceraldehyde3-phosphate | cytosol_0 | 4.1.2.13 | ((kb|g.27055.CDS.5273)) or ((kb|g.27055.CDS.873)) | -

Subsystem: Methane metabolism